One subsystem of SRR9220259.asm1 (Gibbons-Lab/2021_microbiome_course_data), a genome-scale metabolic model of an organism or community that the file does not name: 6 reactions and 4 genes.
The model file names no subsystems; reactions are grouped by the subsystem or pathway that their identifiers have in BiGG, VMH, KEGG or MetaCyc, so a group may be only a fragment of its pathway.

- 2-C-methyl-D-erythritol 2,4-cyclodiphosphate + 2 Reduced ferredoxin => 2 Oxidized ferredoxin + H2O + Hmbpp c in the cytosol. HMEDS, encoded by k141_99_62.
- 2 H+ + Hmbpp c + Nicotinamide adenine dinucleotide - reduced => H2O + Isopentenyl diphosphate + Nicotinamide adenine dinucleotide in the cytosol. HMEDR, encoded by k141_255_82.
- Farnesyl diphosphate + 7 Isopentenyl diphosphate => All trans Decaprenyl diphosphate + 7 Diphosphate in the cytosol. Decaprenyl synthase (EC 2.5.1.91), encoded by k141_28_39 or k141_69_36.
- All trans Decaprenyl diphosphate + Isopentenyl diphosphate + H+ => Diphosphate + Undecaprenyl diphosphate in the cytosol. Undecaprenyl-diphosphate synthase, encoded by k141_28_39.
- Geranylgeranyl diphosphate + 7 Isopentenyl diphosphate + H+ => 7 Diphosphate + Undecaprenyl diphosphate in the cytosol. IPDPUDCT, encoded by k141_28_39.
- 2-C-methyl-D-erythritol 2,4-cyclodiphosphate + H+ => 1-hydroxy-2-methyl-2-(E)-butenyl 4-diphosphate + H2O in the cytosol. 2C-methyl-D-erythritol 2,4 cyclodiphosphate dehydratase, encoded by k141_99_62.

Subsystem: Polyprenyl Metabolism